Gut microbiome atlas model msp_1158: Styrene degradation
Organism: Porphyromonas somerae (metagenomic species pangenome msp_1158)
4 reactions.
The model file names no subsystems; reactions are grouped by the subsystem or pathway that their identifiers have in BiGG, VMH, KEGG or MetaCyc, so a group may be only a fragment of its pathway.

1. AMID5 (rxn03839), EC 3.5.1.4
   H2O + Acrylamide => NH3 + Acrylate  (cytosol)

2. rxn03799, EC 2.8.3.12
   Acetyl-CoA + Acrylate <=> Acetate + Acrylyl-CoA  (cytosol)

3. rxn03798, EC 2.8.3.1
   Acetate + Lactoyl-CoA <=> Acetyl-CoA + L-Lactate  (cytosol)

4. phenylacetonitrile aminohydrolase (rxn07645), EC 3.5.5.1
   NH3 + PACT => 2 H2O + H+ + Benzyl cyanide  (cytosol)